Taurine and hypotaurine metabolism in Gardnerella vaginalis
Subsystem of 2702.96 (emmamglass/bacterialvaginosis_interactions), a genome-scale metabolic model of Gardnerella vaginalis. It holds 3 reactions and 2 genes.
The model file names no subsystems; reactions are grouped by the subsystem or pathway that their identifiers have in BiGG, VMH, KEGG or MetaCyc, so a group may be only a fragment of its pathway.
Gene identifiers with a prefix, such as pdo:PSDT_0919, appear to be sequence matches in KEGG and can belong to other species.

1. Acetate Kinase (Ec:2.7.2.1) (rxn34299_c), EC 2.7.2.15
   ATP + Acetate <-> ADP + Acetylphosphate  (cytosol)
   Genes: pdo:PSDT_0919

2. Acetyl-Coa:Phosphate Acetyltransferase (rxn34298_c), EC 2.3.1.8
   Phosphate + Acetyl-CoA <-> CoA + Acetylphosphate  (cytosol)
   Genes: sij:SCIP_0555

3. Cysteamine:oxygen oxidoreductase (rxn01785_c), EC 1.13.11.19
   Cysteamine + O2 <-> H+ + Hypotaurine  (cytosol)